One subsystem of GCA_000165735.1 (dienerlab/2026_strain_course), a genome-scale metabolic model of an organism or community that the file does not name: 40 reactions and 8 genes.

reaction | equation | compartment | EC | gene rule | PMID
Butyryl-[acyl-carrier protein]:malonyl-CoA C-acyltransferase(decarboxylating, oxoacyl- and enoyl-reducing) | H+ + NADH + But-2-enoyl-[acyl-carrier protein] => NAD + Butyryl-ACP | cytosol | 2.3.1.85, 2.3.1.86 | GL538208_1_295 | -
butyryl-[acyl-carrier protein]:malonyl-[acyl-carrier-protein] C-acyltransferase (decarboxylating) | H+ + Butyryl-ACP + Malonyl-acyl-carrierprotein- => CO2 + 3-Oxohexanoyl-[acp] + ACP | cytosol | 2.3.1.179, 2.3.1.41 | GL538181_1_27 or GL538181_1_30 or GL538181_1_32 or GL538208_1_295 | -
(3R)-3-Hydroxyhexanoyl-[acyl-carrier-protein]:NADP+ oxidoreductase | NADP + D-3-Hydroxyhexanoyl-[acp] <=> H+ + NADPH + 3-Oxohexanoyl-[acp] | cytosol | 1.1.1.100 | GL538181_1_30 or GL538208_1_295 | -
acetyl-CoA:[acyl-carrier-protein] S-acetyltransferase | Acetyl-CoA + ACP <=> CoA + Acetyl-ACP | cytosol | 2.3.1.180 | GL538181_1_30 or GL538181_1_32 or GL538208_1_295 | -
Acyl-[acyl-carrier-protein]:malonyl-[acyl-carrier-protein] C-acyltransferase (decarboxylating) | H+ + Malonyl-acyl-carrierprotein- + Acetyl-ACP => CO2 + Acetoacetyl-ACP + ACP | cytosol | 2.3.1.179, 2.3.1.41 | GL538181_1_27 or GL538181_1_30 or GL538181_1_32 or GL538208_1_295 | -
(3R)-3-Hydroxybutanoyl-[acyl-carrier protein]:NADP+ oxidoreductase | NADP + (R)-3-Hydroxybutanoyl-[acyl-carrier protein] <=> H+ + NADPH + Acetoacetyl-ACP | cytosol | 1.1.1.100 | GL538181_1_30 or GL538208_1_295 | -
Malonyl-CoA:[acyl-carrier-protein] S-malonyltransferase | Malonyl-CoA + ACP => CoA + Malonyl-acyl-carrierprotein- | cytosol | 2.3.1.39 | GL538181_1_30 or GL538181_1_31 or GL538208_1_295 | -
Octanoyl-[acyl-carrier protein]:malonyl-[acyl-carrier-protein] C-acyltransferase (decarboxylating) | H+ + Octanoyl-ACP + Malonyl-acyl-carrierprotein- => CO2 + 3-oxodecanoyl-acp + ACP | cytosol | 2.3.1.179, 2.3.1.41 | GL538181_1_27 or GL538181_1_30 or GL538181_1_32 or GL538208_1_295 | -
(3R)-3-Hydroxydecanoyl-[acyl-carrier-protein]:NADP+ oxidoreductase | H+ + NADPH + 3-oxodecanoyl-acp => NADP + (R)-3-Hydroxydecanoyl-[acyl-carrier protein] | cytosol | 1.1.1.100 | GL538181_1_30 or GL538208_1_295 | -
(3R)-3-Hydroxybutanoyl-[acyl-carrier-protein] hydro-lyase | (R)-3-Hydroxydecanoyl-[acyl-carrier protein] <=> H2O + (2E)-Decenoyl-[acp] | cytosol | 2.3.1.85, 2.3.1.86 | GL538181_1_30 or GL538208_1_295 | -
Decanoyl-[acyl-carrier protein]:malonyl-CoA C-acyltransferase(decarboxylating, oxoacyl- and enoyl-reducing) | H+ + NADH + (2E)-Decenoyl-[acp] => NAD + Decanoyl-ACP | cytosol | 2.3.1.85, 2.3.1.86 | GL538208_1_295 | -
Decanoyl-[acyl-carrier protein]:malonyl-[acyl-carrier-protein] C-acyltransferase (decarboxylating) | H+ + Decanoyl-ACP + Malonyl-acyl-carrierprotein- => CO2 + 3-oxododecanoyl-acp + ACP | cytosol | 2.3.1.179, 2.3.1.41 | GL538181_1_27 or GL538181_1_30 or GL538181_1_32 or GL538208_1_295 | -
(3R)-3-Hydroxydodecanoyl-[acyl-carrier-protein]:NADP+ oxidoreductase | NADP + D-3-Hydroxydodecanoyl-[acp] <=> H+ + NADPH + 3-oxododecanoyl-acp | cytosol | 1.1.1.100 | GL538181_1_30 or GL538208_1_295 | -
fatty-acyl-ACP hydrolase | H2O + Decanoyl-ACP => H+ + ACP + Decanoate | cytosol | 3.1.2.14 | - | -
Decanoyl-[acyl-carrier protein]:malonyl-CoA C-acyltransferase(decarboxylating, oxoacyl- and enoyl-reducing and thioester-hydrolysing) | H+ + NADPH + (2E)-Decenoyl-[acp] => NADP + Decanoyl-ACP | cytosol | 2.3.1.85, 2.3.1.86 | GL538208_1_295 | -
Tetradecanoyl-[acyl-carrier protein]:malonyl-[acyl-carrier-protein] C-acyltransferase (decarboxylating) | H+ + Myristoyl-ACP + Malonyl-acyl-carrierprotein- => CO2 + 3-oxohexadecanoyl-acp + ACP | cytosol | 2.3.1.179, 2.3.1.41 | GL538181_1_27 or GL538181_1_30 or GL538181_1_32 or GL538208_1_295 | -
(3R)-3-Hydroxypalmitoyl-[acyl-carrier-protein]:NADP+ oxidoreductase | NADP + R-3-hydroxypalmitoyl-acyl-carrierprotein- <=> H+ + NADPH + 3-oxohexadecanoyl-acp | cytosol | 1.1.1.100 | GL538181_1_30 or GL538208_1_295 | -
dodecanoyl-[acyl-carrier-protein]:malonyl-[acyl-carrier-protein] C-acyltransferase (decarboxylating) | H+ + Dodecanoyl-ACP + Malonyl-acyl-carrierprotein- => CO2 + 3-oxotetradecanoyl-acp + ACP | cytosol | 2.3.1.179, 2.3.1.41 | GL538181_1_27 or GL538181_1_30 or GL538181_1_32 or GL538208_1_295 | -
(3R)-3-Hydroxytetradecanoyl-[acyl-carrier-protein]:NADP+ oxidoreductase | NADP + HMA <=> H+ + NADPH + 3-oxotetradecanoyl-acp | cytosol | 1.1.1.100 | GL538181_1_30 or GL538208_1_295 | -
hexanoyl-[acyl-carrier protein]:malonyl-[acyl-carrier-protein] C-acyltransferase (decarboxylating) | H+ + Hexanoyl-ACP + Malonyl-acyl-carrierprotein- => CO2 + 3-oxooctanoyl-acp + ACP | cytosol | 2.3.1.179, 2.3.1.41 | GL538181_1_27 or GL538181_1_30 or GL538181_1_32 or GL538208_1_295 | -
(3R)-3-Hydroxyoctanoyl-[acyl-carrier-protein]:NADP+ oxidoreductase | NADP + (R)-3-Hydroxyoctanoyl-[acyl-carrier protein] <=> H+ + NADPH + 3-oxooctanoyl-acp | cytosol | 1.1.1.100 | GL538181_1_30 or GL538208_1_295 | -
Dodecanoyl-[acyl-carrier protein]:malonyl-CoA C-acyltransferase(decarboxylating, oxoacyl- and enoyl-reducing) | H+ + NADH + (2E)-Dodecenoyl-[acp] => NAD + Dodecanoyl-ACP | cytosol | 2.3.1.85, 2.3.1.86 | GL538208_1_295 | -
Dodecanoyl-[acyl-carrier-protein] hydrolase | H2O + Dodecanoyl-ACP => H+ + ACP + ddca | cytosol | 3.1.2.21 | GL538177_1_77 or GL538208_1_280 or GL538208_1_95 | -
(3R)-3-Hydroxybutanoyl-[acyl-carrier-protein] hydro-lyase | D-3-Hydroxyhexanoyl-[acp] <=> H2O + (2E)-Hexenoyl-[acp] | cytosol | 2.3.1.85, 2.3.1.86 | GL538181_1_30 or GL538208_1_295 | -
Hexanoyl-[acyl-carrier protein]:malonyl-CoA C-acyltransferase(decarboxylating, oxoacyl- and enoyl-reducing) | H+ + NADH + (2E)-Hexenoyl-[acp] => NAD + Hexanoyl-ACP | cytosol | 2.3.1.85, 2.3.1.86 | GL538208_1_295 | -
Hexanoyl-[acyl-carrier protein]:oxoacyl- and enoyl-reducing and thioester-hydrolysing) | H+ + NADPH + (2E)-Hexenoyl-[acp] => NADP + Hexanoyl-ACP | cytosol | 2.3.1.85, 2.3.1.86 | GL538208_1_295 | -
(3R)-3-Hydroxypalmitoyl-[acyl-carrier-protein] hydro-lyase | R-3-hydroxypalmitoyl-acyl-carrierprotein- <=> H2O + (2E)-Hexadecenoyl-[acp] | cytosol | 2.3.1.85, 2.3.1.86 | GL538181_1_30 or GL538208_1_295 | -
Hexadecanoyl-[acyl-carrier protein]:malonyl-CoA C-acyltransferase(decarboxylating, oxoacyl- and enoyl-reducing) | H+ + NADH + (2E)-Hexadecenoyl-[acp] => NAD + hexadecanoyl-acp | cytosol | 2.3.1.85, 2.3.1.86 | GL538208_1_295 | -
Hexadecanoyl-[acyl-carrier protein:malonyl-CoA C-acyltransferase(decarboxylating, oxoacyl- and enoyl-reducing and thioester-hydrolysing) | H+ + NADPH + (2E)-Hexadecenoyl-[acp] => NADP + hexadecanoyl-acp | cytosol | 2.3.1.85, 2.3.1.86 | GL538208_1_295 | -
(3R)-3-Hydroxybutanoyl-[acyl-carrier-protein] hydro-lyase | (R)-3-Hydroxyoctanoyl-[acyl-carrier protein] => H2O + (2E)-Octenoyl-[acp] | cytosol | 2.3.1.85, 2.3.1.86 | GL538181_1_30 or GL538208_1_295 | -
Octanoyl-[acyl-carrier protein]:malonyl-CoA C-acyltransferase(decarboxylating, oxoacyl- and enoyl-reducing) | H+ + NADH + (2E)-Octenoyl-[acp] => NAD + Octanoyl-ACP | cytosol | 2.3.1.85, 2.3.1.86 | GL538208_1_295 | -
fatty-acyl-ACP hydrolase | H2O + Octanoyl-ACP => H+ + ACP + octanoate | cytosol | 3.1.2.14 | - | -
Octanoyl-[acyl-carrier protein]:malonyl-CoA C-acyltransferase(decarboxylating, oxoacyl- and enoyl-reducing and thioester-hydrolysing) | H+ + NADPH + (2E)-Octenoyl-[acp] => NADP + Octanoyl-ACP | cytosol | 2.3.1.85, 2.3.1.86 | GL538208_1_295 | -
(3R)-3-Hydroxypalmitoyl-[acyl-carrier-protein] hydro-lyase | HMA <=> H2O + (2E)-Tetradecenoyl-[acp] | cytosol | 2.3.1.85, 2.3.1.86 | GL538181_1_30 or GL538208_1_295 | -
Tetradecanoyl-[acyl-carrier protein]:malonyl-CoA C-acyltransferase(decarboxylating, oxoacyl- and enoyl-reducing) | H+ + NADH + (2E)-Tetradecenoyl-[acp] => NAD + Myristoyl-ACP | cytosol | 2.3.1.85, 2.3.1.86 | GL538208_1_295 | -
fatty-acyl-ACP hydrolase | H2O + Myristoyl-ACP => H+ + ACP + Myristic acid | cytosol | 3.1.2.14 | - | -
Tetradecanoyl-[acyl-carrier protein]:malonyl-CoA C-acyltransferase(decarboxylating, oxoacyl- and enoyl-reducing and thioester-hydrolysing) | H+ + NADPH + (2E)-Tetradecenoyl-[acp] => NADP + Myristoyl-ACP | cytosol | 2.3.1.85, 2.3.1.86 | GL538208_1_295 | -
Dodecanoyl-[acyl-carrier protein]: malonyl-CoA C-acyltransferase(decarboxylating, oxoacyl- and enoyl-reducing and thioester-hydrolysing) | H+ + NADPH + (2E)-Dodecenoyl-[acp] => NADP + Dodecanoyl-ACP | cytosol | 2.3.1.85, 2.3.1.86 | GL538208_1_295 | -
fatty-acyl-ACP hydrolase | H2O + Octadecanoyl-ACP => H+ + ACP + ocdca | cytosol | 3.1.2.14 | - | -
RXN-9548 | H2O + Stearoyl-[acyl-carrier protein] => H+ + ACP + ocdca | cytosol | 3.1.2.14 | - | -

Genes: GL538208_1_295, GL538181_1_30, GL538181_1_27, GL538181_1_32, GL538181_1_31, GL538177_1_77, GL538208_1_280, GL538208_1_95

Subsystem: palmitate biosynthesis I (type I fatty acid synthase)